Cardiolipin Biosynthesis CL(20:4(8Z,11Z,14Z,17Z)/20:4(5Z,8Z,11Z,14Z)/18:2(9Z,12Z)/16:0) (SMP0080015, PW081031)

Organism: Bos taurus
Category: Metabolic

Description
Cardiolipin (CL) is an important component of the inner mitochondrial membrane where it constitutes about 20% of the total lipid composition. It is essential for the optimal function of numerous enzymes that are involved in mitochondrial energy metabolism. (Wikipedia) Cardiolipin biosynthesis occurs mainly in the mitochondria, but there also exists an alternative synthesis route for CDP-diacylglycerol that takes place in the endoplasmic reticulum. This second route may supplement this pathway. All membrane-localized enzymes are coloured dark green in the image. First, dihydroxyacetone phosphate (or glycerone phosphate) from glycolysis is used by the cytosolic enzyme glycerol-3-phosphate dehydrogenase [NAD(+)] to synthesize sn-glycerol 3-phosphate. Second, the mitochondrial outer membrane enzyme glycerol-3-phosphate acyltransferase esterifies an acyl-group to the sn-1 position of sn-glycerol 3-phosphate to form 1-acyl-sn-glycerol 3-phosphate (lysophosphatidic acid or LPA). Third, the enzyme 1-acyl-sn-glycerol-3-phosphate acyltransferase converts LPA into phosphatidic acid (PA or 1,2-diacyl-sn-glycerol 3-phosphate) by esterifying an acyl-group to the sn-2 position of the glycerol backbone. PA is then transferred to the inner mitochondrial membrane to continue cardiolipin synthesis. Fourth, magnesium-dependent phosphatidate cytidylyltransferase catalyzes the conversion of PA into CDP-diacylglycerol. Fifth, CDP-diacylglycerol--glycerol-3-phosphate 3-phosphatidyltransferase synthesizes phosphatidylglycerophosphate (PGP). Sixth, phosphatidylglycerophosphatase and protein-tyrosine phosphatase dephosphorylates PGP to form phosphatidylglycerol (PG). Last, cardiolipin synthase catalyzes the synthesis of cardiolipin by transferring a phosphatidyl group from a second CDP-diacylglycerol to PG. It requires a divalent metal cation cofactor.

Reactions
1. NADH + Dihydroxyacetone phosphate + Hydrogen Ion => NAD + Glycerol 3-phosphate; catalyst: Glycerol-3-phosphate dehydrogenase [NAD(+)], cytoplasmic (GPD1)
2. Eicosatetraenoyl-CoA + Glycerol 3-phosphate => Coenzyme A + LPA(20:4(8Z,11Z,14Z,17Z)/0:0); catalyst: Dihydroxyacetone phosphate acyltransferase (GNPAT)
3. Arachidonyl-CoA + LPA(20:4(8Z,11Z,14Z,17Z)/0:0) => Coenzyme A + PA(20:4(8Z,11Z,14Z,17Z)/20:4(5Z,8Z,11Z,14Z)); catalyst: 1-acyl-sn-glycerol-3-phosphate acyltransferase delta (AGPAT4)
4. Transport: PA(20:4(8Z,11Z,14Z,17Z)/20:4(5Z,8Z,11Z,14Z)) [Mitochondrial Outer Membrane] => PA(20:4(8Z,11Z,14Z,17Z)/20:4(5Z,8Z,11Z,14Z)) [Mitochondrial Inner Membrane]
5. Cytidine triphosphate + PA(20:4(8Z,11Z,14Z,17Z)/20:4(5Z,8Z,11Z,14Z)) => Pyrophosphate + CDP-DG(20:4(8Z,11Z,14Z,17Z)/20:4(5Z,8Z,11Z,14Z)); catalyst: Phosphatidate cytidylyltransferase 2 (CDS2); EC 2.7.7.41
6. CDP-DG(20:4(8Z,11Z,14Z,17Z)/20:4(5Z,8Z,11Z,14Z)) + Glycerol 3-phosphate => Cytidine monophosphate + PGP(20:4(8Z,11Z,14Z,17Z)/20:4(5Z,8Z,11Z,14Z)); catalyst: CDP-diacylglycerol--glycerol-3-phosphate 3-phosphatidyltransferase, mitochondrial (PGS1); EC 2.7.8.5
7. Water + PGP(20:4(8Z,11Z,14Z,17Z)/20:4(5Z,8Z,11Z,14Z)) => PG(20:4(8Z,11Z,14Z,17Z)/20:4(5Z,8Z,11Z,14Z)) + Phosphate; catalyst: Protein tyrosine phosphatase, mitochondrial 1 (PTPMT1)
8. CDP-DG(18:2(9Z,12Z)/16:0) + PG(20:4(8Z,11Z,14Z,17Z)/20:4(5Z,8Z,11Z,14Z)) => Cytidine monophosphate + CL(20:4(8Z,11Z,14Z,17Z)/20:4(5Z,8Z,11Z,14Z)/18:2(9Z,12Z)/16:0); catalyst: CRLS1 protein (CRLS1)

Linked pathways
Glycolysis via Dihydroxyacetone phosphate

Proteins
Glycerol-3-phosphate dehydrogenase [NAD(+)], cytoplasmic (GPD1, Q5EA88); Phosphatidate cytidylyltransferase 2 (CDS2, A0JNC1); Dihydroxyacetone phosphate acyltransferase (GNPAT, A4IF87); CDP-diacylglycerol--glycerol-3-phosphate 3-phosphatidyltransferase, mitochondrial (PGS1, Q2KJ28); CRLS1 protein (CRLS1, A5PJS7); Protein tyrosine phosphatase, mitochondrial 1 (PTPMT1, Q2NKZ7); 1-acyl-sn-glycerol-3-phosphate acyltransferase delta (AGPAT4, Q5E9R2)

Metabolites
Arachidonyl-CoA; CDP-DG(18:2(9Z,12Z)/16:0); CDP-DG(20:4(8Z,11Z,14Z,17Z)/20:4(5Z,8Z,11Z,14Z)); CL(20:4(8Z,11Z,14Z,17Z)/20:4(5Z,8Z,11Z,14Z)/18:2(9Z,12Z)/16:0); Coenzyme A; Cytidine monophosphate; Cytidine triphosphate; Dihydroxyacetone phosphate; Eicosatetraenoyl-CoA; Glycerol 3-phosphate; Hydrogen Ion; LPA(20:4(8Z,11Z,14Z,17Z)/0:0); NAD; NADH; PA(20:4(8Z,11Z,14Z,17Z)/20:4(5Z,8Z,11Z,14Z)); PG(20:4(8Z,11Z,14Z,17Z)/20:4(5Z,8Z,11Z,14Z)); PGP(20:4(8Z,11Z,14Z,17Z)/20:4(5Z,8Z,11Z,14Z)); Phosphate; Pyrophosphate; Water